One subsystem of KG3 (YunliEricHsieh/IMIC), a genome-scale metabolic model of an organism or community that the file does not name: 6 reactions and 2 genes.
The model file names no subsystems; reactions are grouped by the subsystem or pathway that their identifiers have in BiGG, VMH, KEGG or MetaCyc, so a group may be only a fragment of its pathway.

- ATP + ACP + hexadecenoate → PPi + AMP + 2 H+ + Hexadecenoyl-ACP in the cytosol. acyl-[acyl-carrier-protein] synthetase  (n-C16:1) (EC 6.2.1.20), encoded by gene-HLX45_04930.
- (R)-3-hydroxy-cis-vacc-11-enoyl-[acyl-carrier protein] ⇌ H2O + trans-3-cis-11-vacceoyl-[acyl-carrier protein] in the cytosol. 3-hydroxyacyl-[acyl-carrier-protein] dehydratase (n-C18:1) (EC 4.2.1.61), encoded by gene-HLX45_12910.
- ATP + ddca + ACP → PPi + AMP + H+ + Dodecanoyl-ACP in the cytosol. laurate-[acyl-carrier-protein] ligase (EC 6.2.1.20), encoded by gene-HLX45_04930.
- R-3-Hydroxyoctadecanoyl-acyl-carrierprotein- ⇌ H2O + trans-octadec-2-enoyl-[acyl-carrier protein] in the cytosol. 3-hydroxyacyl-[acyl-carrier-protein] dehydratase (n-C18:0) (EC 4.2.1.61), encoded by gene-HLX45_12910.
- ATP + ACP + tetradecenoate → PPi + AMP + 2 H+ + Tetradecenoyl-ACP in the cytosol. acyl-[acyl-carrier-protein] synthetase  (n-C14:1) (EC 6.2.1.20), encoded by gene-HLX45_04930.
- (R)-3-hydroxy-cis-myristol-7-eoyl-[acyl-carrier protein] ⇌ H2O + trans-3-cis-7-myristoleoyl-[acyl-carrier protein] in the cytosol. 3-hydroxyacyl-[acyl-carrier-protein] dehydratase (n-C14:1) (EC 4.2.1.61), encoded by gene-HLX45_12910.

Genes: gene-HLX45_04930, gene-HLX45_12910

Subsystem: Cell Envelope Biosynthesis